Ubiquinone and other terpenoid-quinone biosynthesis in Roseburia intestinalis
Subsystem of Roseburia_intestinalis (ChildrenGutMicrobialGEMs), a genome-scale metabolic model of Roseburia intestinalis. It holds 10 reactions.

reaction | equation | compartment | EC | gene rule | PMID
rxn00527: L-Tyrosine:2-oxoglutarate aminotransferase | 2-Oxoglutarate + L-Tyrosine <=> L-Glutamate + p-hydroxyphenylpyruvate | cytosol | 2.6.1.1 | - | -
rxn03397 | S-Adenosyl-L-methionine + 2-Octaprenyl-6-methoxy-1,4-benzoquinone => H+ + S-Adenosyl-homocysteine + 2-Octaprenyl-3-methyl-6-methoxy-1,4-benzoquinone | cytosol | 2.1.1.- | unknown gene | -
rxn04139: 2-Octaprenyl-3-methyl-6-methoxy-1,4-benzoquinone ,NADPH2:oxygen | NADPH + O2 + 2-Octaprenyl-3-methyl-6-methoxy-1,4-benzoquinone => H2O + NADP + 2-Octaprenyl-3-methyl-5-hydroxy-6-methoxy-1,4-benzoquinone | cytosol | 1.14.13.- | unknown gene | -
rxn11946: 3-demethylubiquinone-9 3-o-methyltransferase | S-Adenosyl-L-methionine + 2-Octaprenyl-3-methyl-5-hydroxy-6-methoxy-1,4-benzoquinone => S-Adenosyl-homocysteine + Ubiquinone-8 | cytosol | 2.1.1.64 | unknown gene | -
rxn02832: O-succinylbenzoate-CoA synthase | SHCHC => H2O + Succinylbenzoate | cytosol | 4.2.1.- | unknown gene | -
rxn02831: O-Succinylbenzoate:CoA ligase (AMP-forming) | H+ + ATP + CoA + Succinylbenzoate => PPi + AMP + Succinylbenzoyl-CoA | cytosol | 6.2.1.26 | unknown gene | -
rxn03395: 2-octaprenyl-6-hydroxyphenol methylase | S-Adenosyl-L-methionine + 2-Octaprenyl-6-hydroxyphenol => H+ + S-Adenosyl-homocysteine + 2-Octaprenyl-6-methoxyphenol | cytosol | 2.1.1.222 | unknown gene | -
rxn03893: Hydroxybenzoate octaprenyltransferase | Farnesylfarnesylgeraniol + 4-Hydroxybenzoate => PPi + 3-Octaprenyl-4-hydroxybenzoate | cytosol | 2.5.1.- | unknown gene | -
rxn03393: Octaprenyl-hydroxybenzoate decarboxylase | H+ + 3-Octaprenyl-4-hydroxybenzoate => CO2 + 2-Octaprenylphenol | cytosol | 4.1.1.- | unknown gene | -
rxn01258: Chorismate hydroxymutase | Chorismate => Isochorismate | cytosol | 5.4.4.2 | unknown gene | -